ubiquinol-8 biosynthesis (eukaryotic) in uncultured Faecalibacterium sp.
Subsystem of 259315.0 (lanl/friendlyNets), a genome-scale metabolic model of uncultured Faecalibacterium sp.. It holds 3 reactions.
The model file names no subsystems; reactions are grouped by the subsystem or pathway that their identifiers have in BiGG, VMH, KEGG or MetaCyc, so a group may be only a fragment of its pathway.

reaction | equation | compartment | EC | gene rule | PMID
rxn25474_c0: RXN-9277 | NADPH + O2 + H+ + 3-Octaprenyl-4-hydroxybenzoate -> 3,4-dihydroxy-5-all-trans-octaprenylbenzoate + H2O + NADP | cytosol | 1.14.13.- | - | -
rxn22114_c0: 3-octaprenyl-4,5-dihydroxybenzoate methyltransferase | S-Adenosyl-L-methionine + 3,4-dihydroxy-5-all-trans-octaprenylbenzoate -> S-Adenosyl-homocysteine + H+ + 3-(3,7,11,15,19,23-octamethyltetracosa-2,6,10,14,18,22-hexaenyl) -4-hydroxy-5-methoxy-benzoic acid | cytosol | 2.1.1.114 | - | -
rxn25479_c0: RXN-9283 | 3-(3,7,11,15,19,23-octamethyltetracosa-2,6,10,14,18,22-hexaenyl) -4-hydroxy-5-methoxy-benzoic acid + H+ -> CO2 + 2-Octaprenyl-6-methoxyphenol | cytosol | 4.1.1.- | - | -